One subsystem of SRR9220388.asm1 (Gibbons-Lab/2021_microbiome_course_data), a genome-scale metabolic model of an organism or community that the file does not name: 13 reactions and 17 genes.
The model file names no subsystems; reactions are grouped by the subsystem or pathway that their identifiers have in BiGG, VMH, KEGG or MetaCyc, so a group may be only a fragment of its pathway.

1. L-arginine transport via ABC system, EC 3.6.3.21
   L-Arginine [extracellular space] + ATP [cytosol] + H2O [cytosol] → ADP [cytosol] + L-Arginine [cytosol] + H+ [cytosol] + Phosphate [cytosol]
   Genes: k141_2212_172 or k141_434_87 or k141_456_14 or k141_456_15 or (k141_2212_171 and k141_2212_172) or (k141_2212_170 and k141_2212_172 and k141_456_15)

2. L-asparagine transport via ABC system
   L-Asparagine [extracellular space] + ATP [cytosol] + H2O [cytosol] → ADP [cytosol] + L-Asparagine [cytosol] + H+ [cytosol] + Phosphate [cytosol]
   Genes: k141_2212_172 or k141_434_87 or k141_456_14 or k141_456_15

3. Glycine transport via ABC system
   ATP [cytosol] + Glycine [extracellular space] + H2O [cytosol] → ADP [cytosol] + Glycine [cytosol] + H+ [cytosol] + Phosphate [cytosol]
   Genes: k141_2212_172 or k141_434_87 or k141_456_14 or k141_456_15

4. L-lysine transport via ABC system, EC 3.6.3.21
   ATP [cytosol] + H2O [cytosol] + L-Lysine [extracellular space] → ADP [cytosol] + H+ [cytosol] + L-Lysine [cytosol] + Phosphate [cytosol]
   Genes: k141_2212_172 or k141_434_87 or k141_456_14 or k141_456_15

5. NAabc
   ATP [cytosol] + H2O [cytosol] + Sodium [extracellular space] → ADP [cytosol] + H+ [cytosol] + Sodium [cytosol] + Phosphate [cytosol]
   Genes: k141_2212_188

6. NO3abc
   ATP [cytosol] + H2O [cytosol] + Nitrate [extracellular space] → ADP [cytosol] + H+ [cytosol] + Nitrate [cytosol] + Phosphate [cytosol]
   Genes: k141_1712_115 or k141_434_87

7. PHEabc
   ATP [cytosol] + H2O [cytosol] + L-Phenylalanine [extracellular space] → ADP [cytosol] + H+ [cytosol] + L-Phenylalanine [cytosol] + Phosphate [cytosol]
   Genes: k141_2212_172 or k141_434_87 or k141_456_14 or k141_456_15

8. PPATabc
   ATP [cytosol] + H2O [cytosol] + Phosphonate [extracellular space] → ADP [cytosol] + H+ [cytosol] + Phosphate [cytosol] + Phosphonate [cytosol]
   Genes: k141_2234_46 or k141_2234_47

9. Raffinose transport via ABC system (import)
   ATP [cytosol] + H2O [cytosol] + Raffinose [extracellular space] → ADP [cytosol] + H+ [cytosol] + Phosphate [cytosol] + Raffinose [cytosol]
   Genes: k141_2234_105 and k141_2234_106 and k141_2234_107

10. L-serine transport via ABC system
   ATP [cytosol] + H2O [cytosol] + L-Serine [extracellular space] → ADP [cytosol] + H+ [cytosol] + Phosphate [cytosol] + L-Serine [cytosol]
   Genes: k141_2212_172 or k141_434_87 or k141_456_14 or k141_456_15

11. L-threonine transport via ABC system
   ATP [cytosol] + H2O [cytosol] + L-Threonine [extracellular space] → ADP [cytosol] + H+ [cytosol] + Phosphate [cytosol] + L-Threonine [cytosol]
   Genes: k141_2212_172 or k141_434_87 or k141_456_14 or k141_456_15 or (k141_1012_26 and k141_1012_27 and k141_1012_28 and k141_1012_29)

12. TRPabc
   ATP [cytosol] + H2O [cytosol] + L-Tryptophan [extracellular space] → ADP [cytosol] + H+ [cytosol] + Phosphate [cytosol] + L-Tryptophan [cytosol]
   Genes: k141_2212_172 or k141_434_87 or k141_456_14 or k141_456_15

13. TYRabc
   ATP [cytosol] + H2O [cytosol] + L-Tyrosine [extracellular space] → ADP [cytosol] + H+ [cytosol] + Phosphate [cytosol] + L-Tyrosine [cytosol]
   Genes: k141_2212_172 or k141_434_87 or k141_456_14 or k141_456_15

Genes: k141_2212_172, k141_434_87, k141_456_14, k141_456_15, k141_2212_171, k141_2212_170, k141_2212_188, k141_1712_115, k141_2234_46, k141_2234_47, k141_2234_105, k141_2234_106, k141_2234_107, k141_1012_26, k141_1012_27, k141_1012_28, k141_1012_29

Subsystem: ATP-driven transport